# Methane metabolism - Mesomycoplasma hyorhinis SK76
KEGG pathway mhs00680
Organism: Mesomycoplasma hyorhinis SK76 (Prokaryotes > Bacteria > Mycoplasmatota > Mesomycoplasma)
The steps and any description are KEGG's general ones. This genome's genes are matched to them by orthology.
Class: Metabolism > Energy metabolism

Methane is metabolized principally by methanotrophs and methanogens in the global carbon cycle. Methanotrophs consume methane as the only source of carbon, while methanogens produce methane as a metabolic byproduct. Methylotrophs, which are microorganisms that can obtain energy for growth by oxidizing one-carbon compounds, such as methanol and methane, are situated between methanotrophs and methanogens. Methanogens can obtain energy for growth by converting a limited number of substrates to methane under anaerobic conditions. Three types of methanogenic pathways are known: CO2 to methane, methanol to methane, and acetate to methane. Methanogens use 2-mercaptoethanesulfonate (CoM; coenzyme M) as the terminal methyl carrier in methanogenesis and have four enzymes for CoM biosynthesis. Coenzyme B-Coenzyme M heterodisulfide reductase (Hdr), requiring for the final reaction steps of methanogenic pathway, is divided into two types: cytoplasmic HdrABC in most methanogens and membrane-bound HdrED in Methanosarcina species. In methanotrophs and methyltrophs methane is oxidized to form formaldehyde, which is at the diverging point for further oxidation to CO2 for energy source and assimilation for biosynthesis. There are three pathways that convert formaldehyde to C2 or C3 compounds: serine pathway, ribulose monophosphate pathway, and xylulose monophosphate pathway. The first two pathways are found in prokaryotes and the third is found in yeast. As a special case of methylotrophs, various amines can be used as carbon sources in trimethylamine metabolism.

Formaldehyde assimilation, ribulose monophosphate pathway (module M00345, partly present):
1. D-Ribulose 5-phosphate + Formaldehyde => D-arabino-Hex-3-ulose 6-phosphate. Reaction R05338. No gene is listed for this step.
2. D-arabino-Hex-3-ulose 6-phosphate => D-Fructose 6-phosphate. Reaction R05339. No gene is listed for this step.
3. D-Fructose 6-phosphate => D-Fructose 1,6-bisphosphate. ATP + D-Fructose 6-phosphate <=> ADP + D-Fructose 1,6-bisphosphate (R00756, EC 2.7.1.11). Catalysed by 6-phosphofructokinase 1: MOS_624.
4. D-Fructose 1,6-bisphosphate <=> D-Glyceraldehyde 3-phosphate. D-Fructose 1,6-bisphosphate <=> Glycerone phosphate + D-Glyceraldehyde 3-phosphate (R01068, EC 4.1.2.13). Catalysed by fructose-bisphosphate aldolase, class II: MOS_105.

Further reactions:
  Glycine => L-Serine. 5,10-Methylenetetrahydrofolate + Glycine + H2O <=> Tetrahydrofolate + L-Serine (R00945, EC 2.1.2.1). Catalysed by glycine hydroxymethyltransferase: MOS_182.
  2-Phospho-D-glycerate <=> Phosphoenolpyruvate. 2-Phospho-D-glycerate <=> Phosphoenolpyruvate + H2O (R00658, EC 4.2.1.11). Catalysed by enolase 1/2/3: MOS_531.
  Acetate <=> Acetyl phosphate. ATP + Acetate <=> ADP + Acetyl phosphate (R00315, EC 2.7.2.1). Catalysed by acetate kinase: MOS_338.
  Acetyl phosphate <=> Acetyl-CoA. Acetyl-CoA + Orthophosphate <=> CoA + Acetyl phosphate (R00230, EC 2.3.1.8). Catalysed by phosphate acetyltransferase: MOS_337.
  L-Serine => 5,10-Methylenetetrahydromethanopterin. L-Serine + 5,6,7,8-Tetrahydromethanopterin <=> 5,10-Methylenetetrahydromethanopterin + Glycine + H2O (R09099, EC 2.1.2.1). Catalysed by glycine hydroxymethyltransferase: MOS_182.
  2-Phospho-D-glycerate <=> 3-Phospho-D-glycerate (R01518, EC 5.4.2.12). Catalysed by 2,3-bisphosphoglycerate-independent phosphoglycerate mutase: MOS_693.
